Purine synthesis in Salmonella enterica subsp enterica serovar Agona str 18 H 07
Subsystem of AGORA2 Salmonella enterica subsp enterica serovar Agona str 18 H 07, a genome-scale metabolic model of Salmonella enterica subsp enterica serovar Agona str 18 H 07, version 2.01. It holds 13 reactions and 13 genes.

1. adenylsuccinate lyase (ADSL1r), EC 4.3.2.2
   N6-(1,2-Dicarboxyethyl)-AMP <-> AMP + Fumarate  (cytosol)
   Genes: (SA18_RS21590 or WP_000423763.1) or (SA18_RS21590 or WP_000423763.1)

2. adenylosuccinate lyase (ADSL2r), EC 4.3.2.2
   (S)-2-[5-Amino-1-(5-phospho-D-ribosyl)imidazole-4-carboxamido]succinate <-> 5-Amino-1-(5-Phospho-D-ribosyl)imidazole-4-carboxamide + Fumarate  (cytosol)
   Genes: (WP_000423763.1 or SA18_RS21590) or (SA18_RS21590 or WP_000423763.1)

3. Phosphoribosylaminoimidazolecarboxamide Formyltransferase (AICART), EC 2.1.2.3
   10-Formyltetrahydrofolate + 5-Amino-1-(5-Phospho-D-ribosyl)imidazole-4-carboxamide <-> 5-Formamido-1-(5-phospho-D-ribosyl)imidazole-4-carboxamide + 5,6,7,8-Tetrahydrofolate  (cytosol)
   Genes: 1265644.3.4704_12.peg

4. IMP Cyclohydrolase (IMPC), EC 2.1.2.3, 3.5.4.10
   Water + IMP <-> 5-Formamido-1-(5-phospho-D-ribosyl)imidazole-4-carboxamide  (cytosol)
   Genes: 1265644.3.4704_12.peg

5. Glutamine Phosphoribosyldiphosphate Amidotransferase (GLUPRT), EC 2.4.2.14
   L-glutamine + Water + 5-Phospho-alpha-D-ribose 1-diphosphate -> L-glutamate + Diphosphate + 5-Phospho-beta-D-ribosylamine  (cytosol)
   Genes: 1265644.3.3379.peg

6. phosphoribosylglycinamide synthetase (PRAGS), EC 6.3.4.13
   ATP + Glycine + 5-Phospho-beta-D-ribosylamine -> ADP + N1-(5-Phospho-D-ribosyl)glycinamide + proton + hydrogenphosphate  (cytosol)
   Genes: 1265644.3.4705.peg

7. phosphoribosylglycinamide formyltransferase, irreversible (GARFTi), EC 2.1.2.2
   10-Formyltetrahydrofolate + N1-(5-Phospho-D-ribosyl)glycinamide -> N2-Formyl-N1-(5-phospho-D-ribosyl)glycinamide + proton + 5,6,7,8-Tetrahydrofolate  (cytosol)
   Genes: 1265644.3.1557_3.peg

8. Phosphoribosylformylglycinamidine Synthase (PRFGS), EC 6.3.5.3
   ATP + N2-Formyl-N1-(5-phospho-D-ribosyl)glycinamide + L-glutamine + Water -> ADP + 2-(Formamido)-N1-(5-phospho-D-ribosyl)acetamidine + L-glutamate + proton + hydrogenphosphate  (cytosol)
   Genes: 1265644.3.1482_5_6.peg or 1265644.3.1482_5_6.peg

9. phosphoribosylaminoimidazole synthase (PRAIS), EC 6.3.3.1
   ATP + 2-(Formamido)-N1-(5-phospho-D-ribosyl)acetamidine -> ADP + 5-amino-1-(5-phospho-D-ribosyl)imidazole + 2 proton + hydrogenphosphate  (cytosol)
   Genes: 1265644.3.1558_8.peg

10. Phosphoribosylaminoimidazole carboxylase (AIRC4), EC 4.1.1.21
   5-amino-1-(5-phospho-D-ribosyl)imidazole + ATP + Bicarbonate -> 5-amino-1-(5-phospho-D-ribosyl)imidazole-4-carboxylate + ADP + proton + hydrogenphosphate  (cytosol)
   Genes: 1265644.3.2782_15.peg

11. phosphoribosylaminoimidazolesuccinocarboxamide synthase (PRASCSi), EC 6.3.2.6
   5-amino-1-(5-phospho-D-ribosyl)imidazole-4-carboxylate + L-aspartate + ATP -> (S)-2-[5-Amino-1-(5-phospho-D-ribosyl)imidazole-4-carboxamido]succinate + ADP + proton + hydrogenphosphate  (cytosol)
   Genes: 1265644.3.1574_10.peg

12. GAR transformylase-T (GART), EC 2.1.2.-
   ATP + Formate + N1-(5-Phospho-D-ribosyl)glycinamide -> ADP + N2-Formyl-N1-(5-phospho-D-ribosyl)glycinamide + proton + hydrogenphosphate  (cytosol)
   Genes: SA18_RS15095 or WP_000173431.1

13. Insosine Kinase (INSK), EC 2.7.1.73
   ATP + Inosine -> ADP + proton + IMP  (cytosol)
   Genes: SA18_RS19820